AGORA2 Bacillus cereus HD73: Cell wall biosynthesis
Organism: Bacillus cereus HD73
80 reactions and 62 genes.

reaction | equation | compartment | EC | gene rule | PMID
dTDP-4-amino-4,6-dideoxy-D-glucose ammonia-lyase(dTDP-3-oxo-4,6-dideoxy-D-glucose-forming) | dTDP-4-amino-4,6-dideoxy-D-galactose <-> dTDP-3-oxo-4,6-dideoxy-D-glucose + Ammonium | cytosol | - | IG1_RS15610 or WP_000960330.1 | -
R07384 | CMP + 2 H+ + Plasmenylethanolamine <-> 1-Alkenyl-2-acylglycerol + CDP-ethanolamine(1-) | cytosol | - | WP_000893060.1 or IG1_RS05100 | -
Plasmenylethanolamine ethanolamine phosphohydrolase | H2O + Plasmenylethanolamine <-> 1-Alkenyl-2-acylglycerol + O-phosphonatoethanaminium(1-) | cytosol | - | WP_000730997.1 | -
CDP-glycerol polyglycerophosphate glycerophosphotransferase | N-Acetyl-beta-D-mannosaminyl-1,4-N-acetyl-D- glucosaminyldiphosphoundecaprenol + 45 CDPglycerol <-> 45 CMP + 45 H+ + Prenol-45n teichoic acid | cytosol | - | - | -
D-alanine-polyphosphoribitol ligase | 45 D-alanine + 45 ATP + Prenol-45n teichoic acid -> 45 AMP + 45 H2O + 45 Diphosphate + Prenol-45n teichoic acid-alanine substituted | cytosol | - | (IG1_RS12755 or WP_000807310.1) and IG1_RS12750 and IG1_RS12745 and (IG1_RS12760 or IG1_RS20350) | -
Teichoic acid D-alanine substituted export | Peptidoglycan polymer (n-1 subunits) + Prenol-45n teichoic acid-alanine substituted <-> glycerol teichoic acid (n=45), linked, D-ala substituted + Undecaprenyl phosphate | cytosol | - | - | -
UDP-N-acetylglucosamine:undecaprenylphosphate N-acetylglucosamine -1-phosphate transferase | UDP-N-acetyl-alpha-D-glucosamine(2-) + Undecaprenyl phosphate -> UMP + Undecaprenyl diphospho N-acetyl-glucosamine | cytosol | 2.7.8.33 | IG1_RS22770 | -
Minor teichoic acid synthesis (n=30) | H2O + 30 UDP-N-acetyl-D-galactosamine(2-) + 30 UDPglucose <-> minor teichoic acid (acetylgalactosamine glucose phosphate, n=30) + 30 UDP + 30 UMP | cytosol | - | - | -
teichuronic acid n=45 unlinked GalNAc-GlcA repeated | 45 UDP-N-acetyl-D-galactosamine(2-) + 45 UDP-D-glucuronate <-> 45 H+ + teichuronic acid (GlcA + GalNac, 45 repeating unit) + 45 UDP + 45 UMP | cytosol | - | IG1_RS11645 and unknown genes and (IG1_RS22455 or IG1_RS11650) and unknown gene | -
phospho-N-acetylmuramoyl-pentapeptide-transferase (gamma-glutamate) | UDP-N-acetylmuramoyl-L-alanyl-gamma-D-glutamyl-L-lysyl-D-alanyl-D-alanine + Undecaprenyl phosphate -> Undecaprenyl-diphospho-N-acetylmuramoyl-L-alanyl-gamma-D-glutamyl-L-lysyl-D-alanyl-D-alanine + UMP | cytosol | 2.7.8.13 | IG1_RS05100 or WP_000893060.1 | -
UDP-N-acetylglucosamine-N-acetylmuramyl-(pentapeptide)pyrophosphoryl-undecaprenol N-acetylglucosamine transferase | Undecaprenyl-diphospho-N-acetylmuramoyl-L-alanyl-gamma-D-glutamyl-L-lysyl-D-alanyl-D-alanine + UDP-N-acetyl-alpha-D-glucosamine(2-) -> H+ + Undecaprenyl-diphospho-N-acetylmuramoyl-(N-acetylglucosamine)-L-alanyl-gamma-D-glutamyl-L-lysyl-D-alanyl-D-alanine + UDP | cytosol | 2.4.1.227 | IG1_RS03290 or WP_021728036.1 or IG1_RS05925 or WP_000047554.1 or IG1_RS05115 or WP_000724777.1 | -
glutamine synthetase (uaaGgla) | ATP + Ammonium + Undecaprenyl-diphospho-N-acetylmuramoyl-(N-acetylglucosamine)-L-alanyl-gamma-D-glutamyl-L-lysyl-D-alanyl-D-alanine -> ADP + H+ + phosphate + Undecaprenyl-diphospho-N-acetylmuramoyl-(N-acetylglucosamine)-L-alanyl-D-isoglutaminyl-L-lysyl-D-alanyl-D-alanine | cytosol | 6.3.1.2 | IG1_RS06150 | -
phospho-N-acetylmuramoyl-pentapeptide-transferase (meso-2,6-diaminopimelate) | Undecaprenyl phosphate + UDP-N-acetylmuramoyl-L-alanyl-D-glutamyl-meso-2,6-diaminopimeloyl-D-alanyl-D-alanine -> Undecaprenyl-diphospho-N-acetylmuramoyl-L-alanyl-D-glutamyl-meso-2,6-diaminopimeloyl-D-alanyl-D-alanine + UMP | cytosol | 2.7.8.13 | WP_000893060.1 or IG1_RS05100 | -
UDP-N-acetylglucosamine-N-acetylmuramyl-(pentapeptide)pyrophosphoryl-undecaprenol N-acetylglucosamine transferase | UDP-N-acetyl-alpha-D-glucosamine(2-) + Undecaprenyl-diphospho-N-acetylmuramoyl-L-alanyl-D-glutamyl-meso-2,6-diaminopimeloyl-D-alanyl-D-alanine -> H+ + Undecaprenyl-diphospho-N-acetylmuramoyl-(N-acetylglucosamine)-L-ala-D-glu-meso-2,6-diaminopimeloyl-D-ala-D-ala + UDP | cytosol | 2.4.1.227 | IG1_RS05115 or WP_000047554.1 or WP_000724777.1 or IG1_RS05925 or WP_021728036.1 or IG1_RS03290 | -
glutamine synthetase (uaagmda) | ATP + Ammonium + Undecaprenyl-diphospho-N-acetylmuramoyl-(N-acetylglucosamine)-L-ala-D-glu-meso-2,6-diaminopimeloyl-D-ala-D-ala -> ADP + H+ + phosphate + Undecaprenyl-diphospho-N-acetylmuramoyl-(N-acetylglucosamine)-L-alanyl-D-glutaminyl-meso-2,6-diaminopimeloyl-D-alanyl-D-alanine | cytosol | 6.3.1.2 | IG1_RS06150 | -
Peptidoglycan subunit synthesis | Peptidoglycan polymer (n-1 subunits) + H+ + Undecaprenyl-diphospho-N-acetylmuramoyl-(N-acetylglucosamine)-L-ala-D-glu-meso-2,6-diaminopimeloyl-D-ala-D-ala -> Peptidoglycan polymer (n subunits) + CO2 + Undecaprenyl diphosphate | cytosol | - | IG1_RS17610 or IG1_RS11835 or IG1_RS14605 or IG1_RS21880 or IG1_RS12325 | -
undecaprenyl-diphosphatase | H2O + Undecaprenyl diphosphate -> H+ + phosphate + Undecaprenyl phosphate | cytosol | 3.6.1.27 | IG1_RS29860 or WP_001279960.1 or WP_000796265.1 or IG1_RS12685 or WP_001110120.1 or IG1_RS16710 or IG1_RS09450 | -
Teichoic acid glucose substituted export | Peptidoglycan polymer (n-1 subunits) + Prenol-45n teichoic acid-glucose substituted <-> glycerol teichoic acid (n=45), linked, glucose substituted + Undecaprenyl phosphate | cytosol | - | - | -
Teichoic acid unsubstituted export | Peptidoglycan polymer (n-1 subunits) + Prenol-45n teichoic acid <-> glycerol teichoic acid (n=45), linked, unsubstituted + Undecaprenyl phosphate | cytosol | - | - | -
Polyglycerol-phosphate alpha-glucosyltransferase | Prenol-45n teichoic acid + 45 UDPglucose <-> 45 H+ + Prenol-45n teichoic acid-glucose substituted + 45 UDP | cytosol | - | IG1_RS21655 | -
Ethanolamine ammonia-lyase | Ethanolamine -> Acetaldehyde + Ammonium | cytosol | 4.3.1.7 | WP_000625682.1 or IG1_RS28160 | -
glucosamine-1-phosphate N-acetyltransferase | Acetyl-CoA + D-Glucosamine 1-phosphate -> N-Acetyl-D-glucosamine 1-phosphate + CoA + H+ | cytosol | 2.3.1.157 | 1053200.3.4230_5_4.peg | -
glutamine synthetase (uaaAgld) | ATP + Ammonium + Undecaprenyl-diphospho-N-acetylmuramoyl-(N-acetylglucosamine)-L-alanyl-D-glutamyl-L-lysyl-D-alanyl-D-alanine -> ADP + H+ + phosphate + Undecaprenyl-diphospho-N-acetylmuramoyl-(N-acetylglucosamine)-L-alanyl-D-glutaminyl-L-lysyl-D-alanyl-D-alanine | cytosol | 6.3.1.2 | IG1_RS06150 | -
Hexadecanoyl(palmitoyl)-glycerol-3-phosphate O-acyltransferase | Glycerol 3-phosphate + fa6coa,Iso-C16:0 CoA Isohexadecanoyl-CoA <-> 1-hexadecanoyl-sn-glycerol 3-phosphate + CoA | cytosol | - | (WP_000610865.1 or WP_000258974.1) or (IG1_RS05400 and IG1_RS06675) | -
isoheptadecanoyl-UDP-glucosyltransferase (monoglucosyl) | 1,2-Diisoheptadecanoyl-sn-glycerol + UDPglucose <-> H+ + Monoglucosyl-1,2 diisoheptadecanoylglycerol + UDP | cytosol | - | IG1_RS24090 | -
isoheptadecanoyl-UDP-glucosyltransferase (diglucosyl) | Monoglucosyl-1,2 diisoheptadecanoylglycerol + UDPglucose <-> Diglucosyl-1,2 diisoheptadecanoylglycerol + H+ + UDP | cytosol | - | IG1_RS24090 | -
isoheptadecanoyl-lipoteichoic acid synthesis (n=24), linked, unsubstituted | 24 CDPglycerol + Diglucosyl-1,2 diisoheptadecanoylglycerol <-> 24 CMP + 24 H+ + Isoheptadecanoyllipoteichoic acid (n=24), linked, unsubstituted | cytosol | 2.7.8.12 | - | -
Isoheptadecanoyl-lipoteichoic acid synthesis n=24 linked glucose substituted | Isoheptadecanoyllipoteichoic acid (n=24), linked, unsubstituted + 24 UDPglucose <-> 24 H+ + Isoheptadecanoyllipoteichoic acid (n=24), linked, glucose substituted + 24 UDP | cytosol | - | IG1_RS21655 | -
Isoheptadecanoyl-lipoteichoic acid synthesis n=24 unlinked D-alanine substituted | 24 D-alanine + 24 ATP + Isoheptadecanoyllipoteichoic acid (n=24), linked, unsubstituted -> 24 AMP + 24 H2O + Isoheptadecanoyllipoteichoic acid (n=24), linked, D-alanine substituted + 24 Diphosphate | cytosol | - | IG1_RS12760 or IG1_RS20350 | -
isoheptadecanoyl-lipoteichoic acid synthesis (n=24), linked, N-acetylglucosamine substituted | Isoheptadecanoyllipoteichoic acid (n=24), linked, unsubstituted + 24 UDP-N-acetyl-alpha-D-glucosamine(2-) <-> 24 H+ + Isoheptadecanoyllipoteichoic acid (n=24), linked, N-acetyl-D-glucosamine + 24 UDP | cytosol | 2.7.8.- | IG1_RS22770 | -
isopentadecanoyl-UDP-glucosyltransferase (monoglucosyl) | 1,2-Diisopentadecanoyl-sn-glycerol + UDPglucose <-> H+ + Monoglucosyl-1,2 diisopentadecanoylglycerol + UDP | cytosol | - | IG1_RS24090 | -
isopentadecanoyl-UDP-glucosyltransferase (diglucosyl) | Monoglucosyl-1,2 diisopentadecanoylglycerol + UDPglucose <-> Diglucosyl-1,2 diisopentadecanoylglycerol + H+ + UDP | cytosol | - | IG1_RS24090 | -
isotetradecanoyl-UDP-glucosyltransferase (monoglucosyl) | 1,2-Diisotetradecanoyl-sn-glycerol + UDPglucose <-> H+ + Monoglucosyl-1,2 diisotetradecanoylglycerol + UDP | cytosol | - | IG1_RS24090 | -
isotetradecanoyl-UDP-glucosyltransferase (diglucosyl) | Monoglucosyl-1,2 diisotetradecanoylglycerol + UDPglucose <-> Diglucosyl-1,2 diisotetradecanoylglycerol + H+ + UDP | cytosol | - | IG1_RS24090 | -
isohexadecanoyl-UDP-glucosyltransferase (monoglucosyl) | 1,2-Diisohexadecanoyl-sn-glycerol + UDPglucose <-> H+ + Monoglucosyl-1,2 diisohexadecanoylglycerol + UDP | cytosol | - | IG1_RS24090 | -
isohexadecanoyl-UDP-glucosyltransferase (diglucosyl) | Monoglucosyl-1,2 diisohexadecanoylglycerol + UDPglucose <-> Diglucosyl-1,2 diisohexadecanoylglycerol + H+ + UDP | cytosol | - | IG1_RS24090 | -
Myristoyl-UDP-glucosyltransferase monoglucosyl | 1,2-Diacyl-sn-glycerol (ditetradecanoyl, n-C14:0) + UDPglucose <-> H+ + Monoglucosyl-1,2 dimyristoylglycerol + UDP | cytosol | - | IG1_RS24090 | -
Myristoyl-UDP-glucosyltransferase diglucosyl | Monoglucosyl-1,2 dimyristoylglycerol + UDPglucose <-> Diglucosyl-1,2 dimyristoylglycerol + H+ + UDP | cytosol | - | IG1_RS24090 | -
phosphoglucosamine mutase | D-Glucosamine 1-phosphate <-> D-Glucosamine 6-phosphate | cytosol | 5.4.2.10 | 1053200.3.5428_3.peg | -
Palmitoyl-UDP-glucosyltransferase monoglucosyl | 1,2-Diacyl-sn-glycerol (dihexadecanoyl, n-C16:0) + UDPglucose <-> H+ + Monoglucosyl-1,2 dipalmitoylglycerol + UDP | cytosol | - | IG1_RS24090 | -
Palmitoyl-UDP-glucosyltransferase diglucosyl | Monoglucosyl-1,2 dipalmitoylglycerol + UDPglucose <-> Diglucosyl-1,2 dipalmitoylglycerol + H+ + UDP | cytosol | - | IG1_RS24090 | -
Stearoyl-glycerol-3-phosphate O-acyltransferase | Glycerol 3-phosphate + Stearoyl-CoA (n-C18:0CoA) -> 1-octadecanoyl-sn-glycerol 3-phosphate + CoA | cytosol | - | (WP_000258974.1 or WP_000610865.1) or (IG1_RS06675 and IG1_RS05400) | -
Stearoyl-UDP-glucosyltransferase monoglucosyl | 1,2-Diacyl-sn-glycerol (dioctadecanoyl, n-C18:0) + UDPglucose -> H+ + Monoglucosyl-1,2 distearoylglycerol + UDP | cytosol | - | IG1_RS24090 | -
Stearoyl-UDP-glucosyltransferase diglucosyl | Monoglucosyl-1,2 distearoylglycerol + UDPglucose -> Diglucosyl-1,2 distearoylglycerol + H+ + UDP | cytosol | - | IG1_RS24090 | -
stearoyl-lipoteichoic acid synthesis (n=24), linked, unsubstituted | 24 CDPglycerol + Diglucosyl-1,2 distearoylglycerol <-> 24 CMP + 24 H+ + Stearoyllipoteichoic acid (n=24), linked, unsubstituted | cytosol | 2.7.8.12 | - | -
Stearoyl-lipoteichoic acsd synthesis n=24 linked glucose substituted | Stearoyllipoteichoic acid (n=24), linked, unsubstituted + 24 UDPglucose <-> 24 H+ + Stearoyllipoteichoic acid (n=24), linked, glucose substituted + 24 UDP | cytosol | - | IG1_RS21655 | -
Stearoyl-lipoteichoic acid synthesis n=24 unlinked D-alanine substituted | 24 D-alanine + 24 ATP + Stearoyllipoteichoic acid (n=24), linked, unsubstituted -> 24 AMP + 24 H2O + 24 Diphosphate + Stearoyllipoteichoic acid (n=24), linked, D-alanine substituted | cytosol | - | IG1_RS12760 or IG1_RS20350 | -
stearoyl-lipoteichoic acid synthesis (n=24), linked, N-acetylglucosamine substituted | Stearoyllipoteichoic acid (n=24), linked, unsubstituted + 24 UDP-N-acetyl-alpha-D-glucosamine(2-) <-> 24 H+ + Stearoyllipoteichoic acid (n=24), linked, N-acetyl-D-glucosamine + 24 UDP | cytosol | 2.7.8.- | IG1_RS22770 | -
Tetradecanoyl-CoA(myristoyl)-glycerol-3-phosphate O-acyltransferase | Glycerol 3-phosphate + Tetradecanoyl-CoA (n-C14:0CoA) <-> 1-tetradecanoyl-sn-glycerol 3-phosphate + CoA | cytosol | - | (WP_000258974.1 or WP_000610865.1) or (IG1_RS06675 and IG1_RS05400) | -
DTDP-4-Dehydrorhamnose 3, 5-Epimerase | dTDP-4-dehydro-6-deoxy-alpha-D-glucose(2-) -> dTDP-4-dehydro-6-deoxy-L-mannose(2-) | cytosol | 5.1.3.13 | WP_000869415.1 or IG1_RS13540 | -
anteisoheptadecanoyl-lipoteichoic acid synthesis (n=24), linked, unsubstituted | 24 CDPglycerol + Diglucosyl-1,2 dianteisoheptadecanoylglycerol <-> Anteisoheptadecanoyllipoteichoic acid (n=24), linked, unsubstituted + 24 CMP + 24 H+ | cytosol | 2.7.8.12 | - | -
Anteisoheptadecanoyl-lipoteichoic acid synthesis n=24 linked glucose substituted | Anteisoheptadecanoyllipoteichoic acid (n=24), linked, unsubstituted + 24 UDPglucose <-> Anteisoheptadecanoyllipoteichoic acid (n=24), linked, glucose substituted + 24 H+ + 24 UDP | cytosol | - | IG1_RS21655 | -
Anteisoheptadecanoyl-lipoteichoic acid synthesis n=24 unlinked D-alanine substituted | Anteisoheptadecanoyllipoteichoic acid (n=24), linked, unsubstituted + 24 D-alanine + 24 ATP -> Anteisoheptadecanoyllipoteichoic acid (n=24), linked, D-alanine substituted + 24 AMP + 24 H2O + 24 Diphosphate | cytosol | - | IG1_RS20350 or IG1_RS12760 | -
anteisoheptadecanoyl-lipoteichoic acid synthesis (n=24), linked, N-acetylglucosamine substituted | Anteisoheptadecanoyllipoteichoic acid (n=24), linked, unsubstituted + 24 UDP-N-acetyl-alpha-D-glucosamine(2-) <-> Anteisoheptadecanoyllipoteichoic acid (n=24), linked, N-acetyl-D-glucosamine + 24 H+ + 24 UDP | cytosol | 2.7.8.- | IG1_RS22770 | -
Myristoyl-lipoteichoic acid synthesis n=24 linked glucose substituted | Myristoyllipoteichoic acid (n=24), linked, unsubstituted + 24 UDPglucose <-> 24 H+ + Myristoyllipoteichoic acid (n=24), linked, glucose substituted + 24 UDP | cytosol | - | IG1_RS21655 | -
Palmitoyl-lipoteichoic acid synthesis n=24 linked glucose substituted | Palmitoyllipoteichoic acid (n=24), linked, unsubstituted + 24 UDPglucose <-> 24 H+ + Palmitoyllipoteichoic acid (n=24), linked, glucose substituted + 24 UDP | cytosol | - | IG1_RS21655 | -
Anteisopentadecanoyl-lipoteichoic acid synthesis n=24 linked glucose substituted | Anteisopentadecanoyllipoteichoic acid (n=24), linked, unsubstituted + 24 UDPglucose <-> Anteisopentadecanoyllipoteichoic acid (n=24), linked, glucose substituted + 24 H+ + 24 UDP | cytosol | - | IG1_RS21655 | -
Isotetradecanoyl-lipoteichoic acid synthesis n=24 linked glucose substituted | Isotetradecanoyllipoteichoic acid (n=24), linked, unsubstituted + 24 UDPglucose <-> 24 H+ + Isotetradecanoyllipoteichoic acid (n=24), linked, glucose substituted + 24 UDP | cytosol | - | IG1_RS21655 | -
Isopentadecanoyl-lipoteichoic acid synthesis n=24 linked glucose substituted | Isopentadecanoyllipoteichoic acid (n=24), linked, unsubstituted + 24 UDPglucose <-> 24 H+ + Isopentadecanoyllipoteichoic acid (n=24), linked, glucose substituted + 24 UDP | cytosol | - | IG1_RS21655 | -
Isohexadecanoyl-lipoteichoic acid synthesis n=24 linked glucose substituted | Isohexadecanoyllipoteichoic acid (n=24), linked, unsubstituted + 24 UDPglucose <-> 24 H+ + Isohexadecanoyllipoteichoic acid (n=24), linked, glucose substituted + 24 UDP | cytosol | - | IG1_RS21655 | -
Myristoyl-lipoteichoic acid synthesis n=24 unlinked D-alanine substituted | 24 D-alanine + 24 ATP + Myristoyllipoteichoic acid (n=24), linked, unsubstituted -> 24 AMP + 24 H2O + Myristoyllipoteichoic acid (n=24), linked, D-alanine substituted + 24 Diphosphate | cytosol | - | IG1_RS12760 or IG1_RS20350 | -
Palmitoyl-lipoteichoic acid synthesis n=24 unlinked D-alanine substituted | 24 D-alanine + 24 ATP + Palmitoyllipoteichoic acid (n=24), linked, unsubstituted -> 24 AMP + 24 H2O + Palmitoyllipoteichoic acid (n=24), linked, D-alanine substituted + 24 Diphosphate | cytosol | - | IG1_RS20350 or IG1_RS12760 | -
Anteisopentadecanoyl-lipoteichoic acid synthesis n=24 unlinked D-alanine substituted | Anteisopentadecanoyllipoteichoic acid (n=24), linked, unsubstituted + 24 D-alanine + 24 ATP -> Anteisopentadecanoyllipoteichoic acid (n=24), linked, D-alanine substituted + 24 AMP + 24 H2O + 24 Diphosphate | cytosol | - | IG1_RS20350 or IG1_RS12760 | -
Isotetradecanoyl-lipoteichoic acid synthesis n=24 unlinked D-alanine substituted | 24 D-alanine + 24 ATP + Isotetradecanoyllipoteichoic acid (n=24), linked, unsubstituted -> 24 AMP + 24 H2O + Isotetradecanoyllipoteichoic acid (n=24), linked, D-alanine substituted + 24 Diphosphate | cytosol | - | IG1_RS12760 or IG1_RS20350 | -
Isopentadecanoyl-lipoteichoic acid synthesis n=24 unlinked D-alanine substituted | 24 D-alanine + 24 ATP + Isopentadecanoyllipoteichoic acid (n=24), linked, unsubstituted -> 24 AMP + 24 H2O + Isopentadecanoyllipoteichoic acid (n=24), linked, D-alanine substituted + 24 Diphosphate | cytosol | - | IG1_RS12760 or IG1_RS20350 | -
Isohexadecanoyl-lipoteichoic acid synthesis n=24 unlinked D-alanine substituted | 24 D-alanine + 24 ATP + Isohexadecanoyllipoteichoic acid (n=24), linked, unsubstituted -> 24 AMP + 24 H2O + Isohexadecanoyllipoteichoic acid (n=24), linked, D-alanine substituted + 24 Diphosphate | cytosol | - | IG1_RS20350 or IG1_RS12760 | -
myristoyl-lipoteichoic acid synthesis (n=24), linked, N-acetylglucosamine substituted | Myristoyllipoteichoic acid (n=24), linked, unsubstituted + 24 UDP-N-acetyl-alpha-D-glucosamine(2-) <-> 24 H+ + Myristoyllipoteichoic acid (n=24), linked, N-acetyl-D-glucosamine + 24 UDP | cytosol | 2.7.8.- | IG1_RS22770 | -
palmitoyl-lipoteichoic acid synthesis (n=24), linked, N-acetylglucosamine substituted | Palmitoyllipoteichoic acid (n=24), linked, unsubstituted + 24 UDP-N-acetyl-alpha-D-glucosamine(2-) <-> 24 H+ + Palmitoyllipoteichoic acid (n=24), linked, N-acetyl-D-glucosamine + 24 UDP | cytosol | 2.7.8.- | IG1_RS22770 | -
anteisopentadecanoyl-lipoteichoic acid synthesis (n=24), linked, N-acetylglucosamine substituted | Anteisopentadecanoyllipoteichoic acid (n=24), linked, unsubstituted + 24 UDP-N-acetyl-alpha-D-glucosamine(2-) <-> Anteisopentadecanoyllipoteichoic acid (n=24), linked, N-acetyl-D-glucosamine + 24 H+ + 24 UDP | cytosol | 2.7.8.- | IG1_RS22770 | -
isotetradecanoyl-lipoteichoic acid synthesis (n=24), linked, N-acetylglucosamine substituted | Isotetradecanoyllipoteichoic acid (n=24), linked, unsubstituted + 24 UDP-N-acetyl-alpha-D-glucosamine(2-) <-> 24 H+ + Isotetradecanoyllipoteichoic acid (n=24), linked, N-acetyl-D-glucosamine + 24 UDP | cytosol | 2.7.8.- | IG1_RS22770 | -
isopentadecanoyl-lipoteichoic acid synthesis (n=24), linked, N-acetylglucosamine substituted | Isopentadecanoyllipoteichoic acid (n=24), linked, unsubstituted + 24 UDP-N-acetyl-alpha-D-glucosamine(2-) <-> 24 H+ + Isopentadecanoyllipoteichoic acid (n=24), linked, N-acetyl-D-glucosamine + 24 UDP | cytosol | 2.7.8.- | IG1_RS22770 | -
isohexadecanoyl-lipoteichoic acid synthesis (n=24), linked, N-acetylglucosamine substituted | Isohexadecanoyllipoteichoic acid (n=24), linked, unsubstituted + 24 UDP-N-acetyl-alpha-D-glucosamine(2-) <-> 24 H+ + Isohexadecanoyllipoteichoic acid (n=24), linked, N-acetyl-D-glucosamine + 24 UDP | cytosol | 2.7.8.- | IG1_RS22770 | -
UDP-N-acetylenolpyruvoylglucosamine reductase | H+ + NADPH + UDP-N-acetyl-3-O-(1-carboxyvinyl)-D-glucosamine -> NADP+ + UDP-N-acetylmuramate | cytosol | 1.1.1.158 | IG1_RS25295 or IG1_RS11415 or IG1_RS05120 or WP_000946323.1 or WP_000437022.1 | -
UDP-N-acetylmuramoyl-L-alanine synthetase | L-alanine + ATP + UDP-N-acetylmuramate -> ADP + H+ + phosphate + UDP-N-acetylmuramoyl-L-alanine | cytosol | 6.3.2.8 | IG1_RS01105 or WP_000012513.1 | -
UDP-N-acetylmuramoyl-L-alanyl-D-glutamate synthetase | ATP + D-Glutamate + UDP-N-acetylmuramoyl-L-alanine -> ADP + H+ + phosphate + UDP-N-acetylmuramoyl-L-alanyl-D-glutamate | cytosol | 6.3.2.9 | WP_000860116.1 or IG1_RS05105 | -
UDP-N-acetylmuramoyl-L-alanyl-D-glutamate:L-lysine ligase | ATP + L-lysine + UDP-N-acetylmuramoyl-L-alanyl-D-glutamate <-> ADP + H+ + phosphate + UDP-N-acetylmuramoyl-L-alanyl-alpha-D-glutamyl-L-lysine | cytosol | - | WP_000642753.1 or IG1_RS03225 or WP_000366590.1 | -
UDP-N-acetylmuramoyl-L-alanyl-D-glutamyl-meso-2,6-diaminopimelate synthetase | meso-2,6-Diaminoheptanedioate + ATP + UDP-N-acetylmuramoyl-L-alanyl-D-glutamate -> ADP + H+ + phosphate + UDP-N-acetylmuramoyl-L-alanyl-D-gamma-glutamyl-meso-2,6-diaminopimelate | cytosol | 6.3.2.13 | IG1_RS05095 | -
UDP-N-acetylmuramoyl-L-alanyl-D-glutamyl-meso-2,6-diaminopimeloyl-D-alanyl-D-alanine synthetase | D-Alanyl-D-alanine + ATP + UDP-N-acetylmuramoyl-L-alanyl-D-gamma-glutamyl-meso-2,6-diaminopimelate -> ADP + H+ + phosphate + UDP-N-acetylmuramoyl-L-alanyl-D-glutamyl-meso-2,6-diaminopimeloyl-D-alanyl-D-alanine | cytosol | 6.3.2.15 | - | -
Undecaprenyl diphosphate synthase | Farnesyl diphosphate + 8 Isopentenyl diphosphate -> 8 Diphosphate + Undecaprenyl diphosphate | cytosol | 2.5.1.31 | IG1_RS05555 | -
URFGTT | 2-Octaprenyl-6-methoxy-1,4-benzoquinone + S-Adenosyl-L-methionine -> 2-Octaprenyl-3-methyl-6-methoxy-1,4-benzoquinone + S-Adenosyl-L-homocysteine + H+ | cytosol | 2.1.1.- | 1053200.3.2412_13.peg or 1053200.3.5669_13.peg | -